Lactobacillus rhamnosus strain ASCC 1521 (Tjmoutinho/Lactobacillus): Porphyrin and chlorophyll metabolism
Organism: Lacticaseibacillus rhamnosus
14 reactions and 3 genes.
The model file names no subsystems; reactions are grouped by the subsystem or pathway that their identifiers have in BiGG, VMH, KEGG or MetaCyc, so a group may be only a fragment of its pathway.

- ATP + L-Glutamate + tRNA-Glu -> PPi + AMP + H+ + L-Glutamyl-tRNA-Glu in the cytosol. L-Glutamate:tRNA(Glu) ligase (AMP-forming) (EC 6.1.1.17, 6.1.1.24), encoded by 47715_._211_._peg_._493.
- O2 + 2 H+ + CoproporphyrinogenIII <-> 2 H2O + 2 CO2 + ProtoporphyrinogenIX in the cytosol. Coproporphyrinogen:oxygen oxidoreductase(decarboxylating) (EC 1.3.3.3), encoded by 47715_._211_._peg_._924.
- Protoporphyrin + Fe2+ <-> Heme + 2 H+ in the cytosol. protoheme ferro-lyase (protoporphyrin-forming) (EC 4.99.1.1), encoded by 47715_._211_._peg_._1876.
- ATP + H+ + Cobinamide -> Triphosphate + Adenosyl cobinamide in the cytosol. ATP:cobinamide Cobeta-adenosyltransferase (EC 2.5.1.17), no gene assigned.
- GTP + Adenosyl cobinamide -> GDP + H+ + Adenosyl cobinamide phosphate in the cytosol. rxn04413 (EC 2.7.1.156), no gene assigned.
- GTP + Adenosyl cobinamide phosphate -> PPi + H+ + Adenosylcobinamide-GDP in the cytosol. Adenosyl cobinamide phosphate guanyltransferase (EC 2.7.7.62), no gene assigned.
- alpha-Ribazole + Adenosylcobinamide-GDP -> H+ + GMP + Calomide in the cytosol. Adenosylcobalamin 5'-phosphate synthase (EC 2.7.8.26), no gene assigned.
- 4 CO2 + CoproporphyrinogenIII -> 4 H+ + UroporphyrinogenIII in the cytosol. Uroporphyrinogen-III carboxy-lyase (EC 4.1.1.37), no gene assigned.
- 2 S-Adenosyl-L-methionine + UroporphyrinogenIII -> 2 S-Adenosyl-homocysteine + H+ + Precorrin 2 in the cytosol. S-Adenosyl-L-methionine:uroporphyrin-III C-methyltransferase (EC 2.1.1.107), no gene assigned.
- NAD + Precorrin 2 -> NADH + 2 H+ + Sirohydrochlorin in the cytosol. S-Adenosyl-L-methionine:uroporphyrin-III C-methyltransferase (EC 1.3.1.76), no gene assigned.
- Sirohydrochlorin + Fe2+ -> 2 H+ + Siroheme in the cytosol. S-Adenosyl-L-methionine:uroporphyrin-III C-methyltransferase (EC 4.99.1.4), no gene assigned.
- 6 H2O + 2 Protoporphyrin -> 3 O2 + 2 ProtoporphyrinogenIX in the cytosol. Protoporphyrinogen-IX:oxygen oxidoreductase (EC 1.3.3.4), no gene assigned.
- Nicotinate ribonucleotide + Dimethylbenzimidazole -> H+ + Niacin + alpha-Ribazole 5'-phosphate in the cytosol. Nicotinate-nucleotide:dimethylbenzimidazole phospho-D-ribosyltransferase (EC 2.4.2.21), no gene assigned.
- H2O + alpha-Ribazole 5'-phosphate -> Phosphate + alpha-Ribazole in the cytosol. alpha-ribazole 5-phosphate phosphatase (EC 3.1.3.73), no gene assigned.